Pathway: Sulfur cycle - Helicobacter bizzozeronii
KEGG pathway hbi01320
Organism: Helicobacter bizzozeronii (Prokaryotes > Bacteria > Campylobacterota > Helicobacter)
Projected from a reference pathway through KEGG orthologs, so not all of it need apply to this organism.
Class: Pathway map

[Reactions]
  Hydrogen sulfide => L-Cysteine. O-Acetyl-L-serine + Hydrogen sulfide <=> L-Cysteine + Acetate (R00897, EC 2.5.1.47). Catalysed by cysteine synthase: HBZC1_02640, HBZC1_08390.

[Modules complete in this genome]
  Cysteine biosynthesis, serine => cysteine (M00021)
